L_lactis_NZ9000 (DriesClose/Validation-PaRMMoSaHN): molybdenum cofactor biosynthesis
Organism: an organism or community that the file does not name
3 reactions and 26 genes.

1. ATP phosphohydrolase (protein-secreting), EC 7.1.2.2, 3.6.3.14
   H2O + ATP -> Phosphate + H+ + ADP  (cytosol)
   Genes: (KDHFCO_10065 and KDHFCO_10075) or KDHFCO_01420 or KDHFCO_01425 or KDHFCO_01725 or KDHFCO_01730 or KDHFCO_06260 or KDHFCO_06265 or KDHFCO_06510 or KDHFCO_08035 or KDHFCO_08250 or KDHFCO_08415 or KDHFCO_09605 or KDHFCO_09810 or KDHFCO_09815 or KDHFCO_10050 or KDHFCO_10265

2. ABC-type manganese permease complex, EC 3.6.3.35, 3.A.1.15.-, 7.2.2.c
   H2O [cytosol] + ATP [cytosol] + Mn2+ [extracellular space] -> Phosphate [cytosol] + H+ [cytosol] + ADP [cytosol] + Mn2+ [cytosol]
   Genes: KDHFCO_01715 or KDHFCO_05700 or KDHFCO_05940 or KDHFCO_05945 or KDHFCO_05950 or KDHFCO_07755 or KDHFCO_12885

3. ATP phosphohydrolase (molybdate-importing), EC 3.6.3.29, 3.A.1.8.-
   H2O [cytosol] + ATP [cytosol] + Molybdate [extracellular space] -> Phosphate [cytosol] + H+ [cytosol] + ADP [cytosol] + Molybdate [cytosol]
   Genes: KDHFCO_01835 or KDHFCO_06960